Path2Models BMID000000140571: Pantothenate and CoA biosynthesis
Organism: Runella slithyformis (strain ATCC 29530 / DSM 19594 / LMG 11500 / NCIMB 11436 / LSU 4)
20 reactions and 28 genes.
The model assigns no subsystems; reactions are grouped by the KEGG pathway of their KEGG reaction, so a group may be only a fragment of its pathway. Arrows are two-way because the pipeline did not curate directions.

- H(+) + 2 pyruvate <=> CO(2) + 2-acetyllactate in the intracellular. pyruvate:pyruvate acetaldehydetransferase (decarboxylating) (EC 2.2.1.6, 4.1.3.18), encoded by Runsl_0756 or Runsl_0757 or MetaCyc_GHKZ_763_MONOMER or MetaCyc_GHKZ_764_MONOMER.
- H(+) + 2-acetyllactate + NADPH <=> NADP(+) + 2,3-dihydroxy-3-methylbutanoate in the intracellular. 2,3-Dihydroxy-3-methylbutanoate:NADP+ oxidoreductase (isomerizing) (EC 1.1.1.86), encoded by Runsl_0754 or MetaCyc_GHKZ_761_MONOMER.
- 2,3-dihydroxy-3-methylbutanoate <=> H2O + 3-methyl-2-oxobutanoate in the intracellular. 2,3-Dihydroxy-3-methylbutanoate hydro-lyase (EC 4.2.1.9), encoded by Runsl_0758 or Runsl_3143 or MetaCyc_GHKZ_765_MONOMER or MetaCyc_GHKZ_3166_MONOMER.
- 3-methyl-2-oxobutanoate + L-glutamate <=> L-valine zwitterion + 2-oxoglutarate in the intracellular. L-Valine:2-oxoglutarate aminotransferase (EC 2.6.1.42, 2.6.1.6), encoded by Runsl_2120 or Runsl_3138 or Runsl_4857 or MetaCyc_GHKZ_3161_MONOMER.
- (6R)-5,10-methylenetetrahydrofolate + H2O + 3-methyl-2-oxobutanoate <=> (6S)-5,6,7,8-tetrahydrofolate + 2-dehydropantoate in the intracellular. 5,10-Methylenetetrahydrofolate:3-methyl-2-oxobutanoate hydroxymethyltransferase (EC 2.1.2.11), no gene assigned.
- H(+) + NADPH + 2-dehydropantoate <=> NADP(+) + (R)-pantoate in the intracellular. (R)-Pantoate:NADP+ 2-oxidoreductase (EC 1.1.1.169), no gene assigned.
- H(+) + diphosphate(3-) + AMP + (R)-pantothenate <=> beta-alanine zwitterion + ATP + (R)-pantoate in the intracellular. (R)-Pantoate:beta-alanine ligase (AMP-forming) (EC 6.3.2.1), encoded by Runsl_0916 or MetaCyc_GHKZ_924_MONOMER.
- H(+) + L-aspartate(1-) <=> CO(2) + beta-alanine zwitterion in the intracellular. L-aspartate 1-carboxy-lyase (beta-alanine-forming) (EC 4.1.1.11, 4.1.1.15), encoded by Runsl_0917 or MetaCyc_GHKZ_925_MONOMER.
- H2O + (R)-pantothenate <=> beta-alanine zwitterion + (R)-pantoate in the intracellular. Pantothenate amidohydrolase (EC 3.5.1.22), encoded by Runsl_0916.
- H(+) + N-[(R)-4-phosphonatopantothenoyl]-L-cysteinate <=> CO(2) + D-pantetheine 4'-phosphate in the intracellular. N-[(R)-4'-Phosphopantothenoyl]-L-cysteine carboxy-lyase (EC 4.1.1.36), encoded by Runsl_4243 or MetaCyc_GHKZ_4279_MONOMER.
- H(+) + D-pantetheine 4'-phosphate + ADP <=> pantetheine + ATP in the intracellular. ATP:pantothenate 4'-phosphotransferase (EC 2.7.1.33, 2.7.1.34), encoded by Runsl_2104 or Runsl_4197.
- H(+) + ATP + D-pantetheine 4'-phosphate <=> diphosphate(3-) + 3'-dephospho-CoA(2-) in the intracellular. ATP:pantetheine-4'-phosphate adenylyltransferase (EC 2.7.7.3), encoded by Runsl_3778 or MetaCyc_GHKZ_3807_MONOMER.
- H(+) + CoA + ADP <=> ATP + 3'-dephospho-CoA(2-) in the intracellular. ATP:dephospho-CoA 3'-phosphotransferase (EC 2.7.1.24), encoded by Runsl_3181 or MetaCyc_GHKZ_3204_MONOMER.
- H2O + 3'-dephospho-CoA(2-) <=> 2 H(+) + AMP + D-pantetheine 4'-phosphate in the intracellular. Dephospho-CoA nucleotidohydrolase (EC 3.6.1.9), encoded by Runsl_3778.
- H2O + holo-[acyl-carrier protein] <=> apo-[acyl-carrier protein] + D-pantetheine 4'-phosphate in the intracellular. [Acyl-carrier-protein] 4'-pantetheine-phosphohydrolase (EC 3.1.4.14), no gene assigned.
- CoA + apo-[acyl-carrier protein] <=> adenosine 3',5'-bisphosphate + holo-[acyl-carrier protein] in the intracellular. CoA:apo-[acyl-carrier-protein] pantetheinephosphotransferase (EC 2.7.8.-, 2.7.8.7), encoded by MetaCyc_GHKZ_2389_MONOMER.
- H(+) + diphosphate(3-) + AMP + N-[(R)-4-phosphonatopantothenoyl]-L-cysteinate <=> ATP + (R)-4'-phosphopantothenate + L-cysteine zwitterion in the intracellular. (R)-4'-Phosphopantothenate:L-cysteine ligase (EC 6.3.2.5), encoded by Runsl_4243.
- (R)-4'-phosphopantothenate + L-cysteine zwitterion + CTP(3-) <=> H(+) + diphosphate(3-) + CMP + N-[(R)-4-phosphonatopantothenoyl]-L-cysteinate in the intracellular. (R)-4'-Phosphopantothenate:L-cysteine ligase (EC 6.3.2.5), encoded by Runsl_4243 or MetaCyc_GHKZ_4279_MONOMER.
- H(+) + N-[(R)-4-phosphonatopantothenoyl]-L-cysteinate + ADP <=> ATP + N-[(R)-pantothenoyl]-L-cysteinate in the intracellular. ATP:pantothenate 4'-phosphotransferase (EC 2.7.1.33), encoded by Runsl_2104 or Runsl_4197.
- H(+) + (R)-4'-phosphopantothenate + ADP <=> ATP + (R)-pantothenate in the intracellular. ATP:pantothenate 4'-phosphotransferase (EC 2.7.1.33), encoded by Runsl_2104 or Runsl_4197 or MetaCyc_GHKZ_4233_MONOMER.

Genes: Runsl_2120, Runsl_3138, Runsl_4857, MetaCyc_GHKZ_3161_MONOMER, Runsl_0758, Runsl_3143, MetaCyc_GHKZ_765_MONOMER, MetaCyc_GHKZ_3166_MONOMER, Runsl_0756, Runsl_0757, MetaCyc_GHKZ_763_MONOMER, MetaCyc_GHKZ_764_MONOMER, Runsl_0916, MetaCyc_GHKZ_924_MONOMER, Runsl_0917, MetaCyc_GHKZ_925_MONOMER, Runsl_3181, MetaCyc_GHKZ_3204_MONOMER, Runsl_2104, Runsl_4197, Runsl_4243, MetaCyc_GHKZ_4279_MONOMER, MetaCyc_GHKZ_4233_MONOMER, Runsl_0754, MetaCyc_GHKZ_761_MONOMER, Runsl_3778, MetaCyc_GHKZ_3807_MONOMER, MetaCyc_GHKZ_2389_MONOMER